Generated by homology with MetaCyc database (JunGeng/Microbiota-D3): dTDP-L-mycarose biosynthesis
Organism: Clostridium sp. HGF2
3 reactions and 3 genes.

- alpha-D-glucopyranose 1-phosphate + H+ + dTTP -> dTDP-alpha-D-glucose + diphosphate in the system. glucose-1-phosphate thymidylyltransferase;dTDP-glucose pyrophosphorylase (EC 2.7.7.24), encoded by WP_009588912.1. Rhea 15228; KEGG R02328.
- dTDP-alpha-D-glucose -> dTDP-4-dehydro-6-deoxy-alpha-D-glucopyranose + H2O in the system. dTDP-glucose 4,6-dehydratase;dTDP-D-glucose 4,6-dehydratase;dTDP-glucose-4,6-dehydratase (EC 4.2.1.46), encoded by WP_009588921.1. Rhea 17221; KEGG R06513.
- dTDP-4-dehydro-6-deoxy-alpha-D-glucopyranose -> dTDP-2,6-dideoxy-D-glycero-hex-2-enos-4-ulose + H+ + H2O in the system. dTDP-4-dehydro-6-deoxy-D-glucose 2,3-dehydratase, encoded by WP_009588931.1. PMID 11932454, 18345667. Rhea 47977; KEGG R06428.